Path2Models BMID000000140631: Terpenoid backbone biosynthesis
Organism: Blattabacterium sp. subsp. Periplaneta americana (strain BPLAN)
5 reactions and 5 genes.
The model assigns no subsystems; reactions are grouped by the KEGG pathway of their KEGG reaction, so a group may be only a fragment of its pathway. Arrows are two-way because the pipeline did not curate directions.

1. ATP:(R)-mevalonate 5-phosphotransferase, EC 2.7.1.36
   H(+) + (R)-5-phosphonatomevalonate(3-) + ADP <=> ATP + (R)-mevalonate  (intracellular)
   Genes: BPLAN_549

2. Isopentenyl-diphosphate delta3-delta2-isomerase, EC 5.3.3.2
   Dimethylallyl diphosphate <=> Isopentenyl diphosphate  (intracellular)
   Genes: BPLAN_445

3. ATP:(R)-5-diphosphomevalonate carboxy-lyase (adding ATP; isopentenyl-diphosphate-forming), EC 4.1.1.33
   H(+) + CO(2) + ADP + Isopentenyl diphosphate + phosphate <=> ATP + (R)-Mevalonate-5-diphosphate  (intracellular)
   Genes: BPLAN_283

4. (2E,6E)-farnesyl-diphosphate:isopentenyl-diphosphate cistransferase (adding 8 isopentenyl units), EC 2.5.1.31
   Farnesyl diphosphate + 8 Isopentenyl diphosphate <=> 8 diphosphate(3-) + Undecaprenyl diphosphate  (intracellular)
   Genes: BPLAN_547

5. (2E,6E)-farnesyl-diphosphate:isopentenyl-diphosphate farnesyltranstransferase (adding 5 isopentenyl units), EC 2.5.1.90
   Farnesyl diphosphate + 5 Isopentenyl diphosphate <=> 5 diphosphate(3-) + all-trans-Octaprenyl diphosphate  (intracellular)
   Genes: BPLAN_338